# Streptomycin biosynthesis - Streptomyces sp. ICC4
KEGG pathway stic00521
Organism: Streptomyces sp. ICC4 (Prokaryotes > Bacteria > Actinomycetota > Streptomyces)
Genes are placed on KEGG's reference pathway by orthology. The organism may not use every step.
Only part of this genome's gene assignments is listed here.
Class: Metabolism > Biosynthesis of other secondary metabolites

dTDP-L-Rha biosynthesis, Glc-1P => dTDP-L-Rha (module M00793, complete in this genome)
(1) D-Glucose 1-phosphate => dTDP-glucose. dTTP + D-Glucose 1-phosphate <=> Diphosphate + dTDP-glucose (R02328, EC 2.7.7.24). Catalysed by glucose-1-phosphate thymidylyltransferase: rfbA (DRB89_08870).
(2) dTDP-glucose => dTDP-4-oxo-6-deoxy-D-glucose. dTDP-glucose <=> dTDP-4-oxo-6-deoxy-D-glucose + H2O (R06513, EC 4.2.1.46). Catalysed by dTDP-glucose 4,6-dehydratase: rfbB (DRB89_08865).
(3) dTDP-4-oxo-6-deoxy-D-glucose <=> dTDP-4-dehydro-beta-L-rhamnose (R06514, EC 5.1.3.13). Catalysed by dTDP-4-dehydrorhamnose 3,5-epimerase: rfbC (DRB89_08875).
(4) dTDP-4-dehydro-beta-L-rhamnose => dTDP-L-rhamnose. dTDP-L-rhamnose + NADP+ <=> dTDP-4-dehydro-beta-L-rhamnose + NADPH + H+ (R02777, EC 1.1.1.133). Catalysed by dTDP-4-dehydrorhamnose reductase: rfbD (DRB89_08860), DRB89_25865.

Further reactions
* D-Glucose 6-phosphate <=> 1D-myo-Inositol 3-phosphate (R07324, EC 5.5.1.4). Catalysed by myo-inositol-1-phosphate synthase: DRB89_05065.
* 1D-myo-Inositol 3-phosphate => myo-Inositol. 1D-myo-Inositol 3-phosphate + H2O <=> myo-Inositol + Orthophosphate (R01187, EC 3.1.3.25). Catalysed by myo-inositol-1(or 4)-monophosphatase: DRB89_29170.
* myo-Inositol => 2,4,6/3,5-Pentahydroxycyclohexanone. myo-Inositol + NAD+ <=> 2,4,6/3,5-Pentahydroxycyclohexanone + NADH + H+ (R01183, EC 1.1.1.18). Catalysed by myo-inositol 2-dehydrogenase / D-chiro-inositol 1-dehydrogenase: DRB89_02675, DRB89_39555.
* D-Glucose => D-Glucose 6-phosphate. ATP + D-Glucose <=> ADP + D-Glucose 6-phosphate (R00299, EC 2.7.1.2). Catalysed by glucokinase: DRB89_02470, DRB89_10375, DRB89_27285, DRB89_40590.

Modules complete in this genome
* dTDP-L-Rha biosynthesis, Glc-1P => dTDP-L-Rha (M00793)
